Alanine and Aspartate Metabolism in Limosilactobacillus reuteri
Subsystem of Lreu_draft_1 (Lactobacillus_reuteri_MM41A_GEM), a genome-scale metabolic model of Limosilactobacillus reuteri. It holds 4 reactions and 5 genes.
The model file names no subsystems; reactions are grouped by the subsystem or pathway that their identifiers have in BiGG, VMH, KEGG or MetaCyc, so a group may be only a fragment of its pathway.

1. Alanine racemase (ALAR), EC 5.1.1.1
   L-Alanine <=> D-Alanine  (cytosol)
   Genes: MBLCLPDI_00273

2. Aspartate racemase (ASPR), EC 5.1.1.13
   D-Aspartate <=> L-Aspartate  (cytosol)
   Genes: MBLCLPDI_00308

3. Asparagine synthase (glutamine-hydrolysing) (ASNS1), EC 6.3.5.4
   L-Aspartate + ATP + L-Glutamine + H2O => AMP + L-Asparagine + L-Glutamate + H+ + Diphosphate  (cytosol)
   Genes: LLMG_RS01910_missing or MBLCLPDI_02103

4. L-asparaginase (ASNN), EC 3.5.1.1, 3.5.1.38, 3.5.5.4
   L-Asparagine + H2O => L-Aspartate + Ammonium  (cytosol)
   Genes: MBLCLPDI_02065